beta-Alanine Metabolism (SMP0427321)

Organism: Escherichia coli IHE3034
Category: Metabolite Pathway / Metabolic
Propagated by homology from SMP0000915

Summary
Beta-Alanine metabolism starts as a product of aspartate metabolism. Aspartate is decarboxylated by aspartate 1-decarboxylase, releasing carbon dioxide and beta-alanine. Beta-Alanine is then metabolized through a pantothenate synthease resulting in pantothenic acid. Pantothenic acid then undergoes phosphorylation through an ATP-driven pantothenate kinase, resulting in D-4-phosphopantothenate. Pantothenate, vitamin B5, is a precursor for synthesis of 4'-phosphopantetheine moiety of coenzyme A and acyl carrier protein. Plants and microorganisms can synthesize pantothenate de novo, but animals must obtain it from diet. Enzymes of beta-alanine metabolism are targets for anti-microbial drugs.